reconC (resendislab/Modeling_Heterogeneity_Cancer_Metabolism_MICOM): Pyrimidine catabolism
Organism: Homo sapiens
8 reactions and 4 genes.

- H2O + CTP(4-) <=> H+ + phosphate + CDP(3-) in the extracellular space. CTP diphosphohydrolase Pyrimidine metabolism EC:3.6.1.5, encoded by ENTPD8 [HGNC:24860] or ENTPD1 [HGNC:3363] or ENTPD3 [HGNC:3365]. PMID 15652174, 16752921, 17095758.
- H2O + CDP(3-) <=> H+ + phosphate + CMP(2-) in the extracellular space. CDP diphosphohydrolase Pyrimidine metabolism EC:3.6.1.5, encoded by ENTPD8 [HGNC:24860] or ENTPD1 [HGNC:3363] or ENTPD3 [HGNC:3365]. PMID 15652174, 16752921, 17095758.
- H+ + NADH(2-) + thymine => NAD(1-) + 5,6-dihydrothymine in the mitochondrion. 5,6-Dihydrothymine:NAD+ oxidoreductase Pyrimidine metabolism EC:1.3.1.1, no gene assigned. PMID 1260500, 8615641.
- H2O + dTTP(4-) <=> H+ + phosphate + dTDP(3-) in the extracellular space. dTTP nucleotidohydrolase Pyrimidine metabolism EC:3.6.1.39, encoded by ENTPD8 [HGNC:24860] or ENTPD1 [HGNC:3363] or ENTPD3 [HGNC:3365]. PMID 1320895, 6097526, 6297538.
- H2O + dTDP(3-) <=> H+ + phosphate + dTMP(2-) in the extracellular space. dTDP diphosphohydrolase Pyrimidine metabolism EC:3.6.1.5, encoded by ENTPD8 [HGNC:24860] or ENTPD1 [HGNC:3363] or ENTPD3 [HGNC:3365]. PMID 15652174, 16752921, 17095758.
- H2O + dUTP => H+ + diphosphate(3-) + dUMP(2-) in the cytoplasm. dUTP diphosphatase (EC 3.6.1.-, 3.6.1.23, 3.6.1.9), no gene assigned.
- NADP(3-) + 5,6-dihydrothymine <=> H+ + NADPH(4-) + thymine in the cytoplasm. dihydrothymin dehydrogenase (NADP) (EC 1.3.1.2), encoded by DPYD [HGNC:3012]. PMID 1512248, 8221682. _01-26-05 IT based on Lu et al., JBC,1992,24,17102-17109
- H+ + NADH(2-) + thymine => NAD(1-) + 5,6-dihydrothymine in the cytoplasm. 5,6-Dihydrothymine:NAD+ oxidoreductase Pyrimidine metabolism EC:1.3.1.1, no gene assigned. PMID 1260500, 8615641.